AGORA2 Staphylococcus epidermidis NIHLM023: Cholesterol metabolism
Organism: Staphylococcus epidermidis NIHLM023
4 reactions and 4 genes.

1. Dimethylallyltranstransferase, EC 2.5.1.1
   Dimethylallyl diphosphate + Isopentenyl diphosphate -> Geranyl diphosphate + Diphosphate  (cytosol)
   Genes: unknown gene and HMPREF9983_RS08105 and unknown genes

2. Geranyltranstransferase, EC 2.5.1.10
   Geranyl diphosphate + Isopentenyl diphosphate -> Farnesyl diphosphate + Diphosphate  (cytosol)
   Genes: unknown genes and HMPREF9983_RS08105 and unknown gene) or HMPREF9983_RS08105

3. Farnesyltranstransferase, EC 2.5.1.29
   Farnesyl diphosphate + Isopentenyl diphosphate -> 2-trans,6-trans,10-trans-geranylgeranyl diphosphate(3-) + Diphosphate  (cytosol)
   Genes: HMPREF9983_RS08310 or HMPREF9983_RS08300

4. Farnesyltranstransferase (Trans, Trans, Cis-Geranylgeranyl Diphosphate-Generating), EC 2.5.1.-
   Farnesyl diphosphate + Isopentenyl diphosphate -> Diphosphate + trans,trans,cis-Geranylgeranyl diphosphate  (cytosol)
   Genes: HMPREF9983_RS10725

Genes: HMPREF9983_RS08105, HMPREF9983_RS08310, HMPREF9983_RS08300, HMPREF9983_RS10725